Propanoate metabolism in an organism or community that the file does not name
Subsystem of bin46.mdl (vicru93/Community-scale-metabolic-modelling-in-AD), a genome-scale metabolic model of an organism or community that the file does not name. It holds 7 reactions and 18 genes.
The model file names no subsystems; reactions are grouped by the subsystem or pathway that their identifiers have in BiGG, VMH, KEGG or MetaCyc, so a group may be only a fragment of its pathway.

reaction | equation | compartment | EC | gene rule | PMID
rxn00258_c0: Malonyl-CoA:pyruvate carboxytransferase | Pyruvate + Malonyl-CoA <=> Acetyl-CoA + Oxaloacetate | cytosol | 2.1.3.1 | bin46.fa_assembly.RAST.CDS.3195_mRNA and bin46.fa_assembly.RAST.CDS.3195 | -
rxn00678_c0: (S)-2-Methyl-3-oxopropanoyl-CoA:pyruvate carboxyltransferase | Pyruvate + D-methylmalonyl-CoA <=> Oxaloacetate + Propionyl-CoA | cytosol | 2.1.3.1 | bin46.fa_assembly.RAST.CDS.3195_mRNA and bin46.fa_assembly.RAST.CDS.3195 | -
rxn00670_c0: propanoyl-CoA:phosphate propanoyltransferase | Phosphate + Propionyl-CoA <=> CoA + Propionyl phosphate | cytosol | 2.3.1.8, 2.3.1.-, 2.3.1.222 | bin46.fa_assembly.RAST.CDS.2275 and bin46.fa_assembly.RAST.CDS.2275_mRNA | -
rxn04794_c0: propanoyl-CoA:formate C-propanoyltransferase | Formate + Propionyl-CoA => CoA + 2-Oxobutyrate | cytosol | 2.3.1.54, 2.3.1.- | - | -
rxn14178_c0: 2-oxobutanoate:ferredoxin 2-oxidoreductase (CoA-propanoylating) | CoA + 2-Oxobutyrate + 2 Oxidizedferredoxin => CO2 + H+ + Propionyl-CoA + 2 Reducedferredoxin | cytosol | 1.2.7.2, 1.2.7.1 | bin46.fa_assembly.RAST.CDS.2697_mRNA and bin46.fa_assembly.RAST.CDS.1456 and bin46.fa_assembly.RAST.CDS.1456_mRNA and bin46.fa_assembly.RAST.CDS.2697 | -
rxn00675_c0: Propionyladenylate:CoA propionyltransferase | CoA + Propionyladenylate => AMP + H+ + Propionyl-CoA | cytosol | 6.2.1.17, 6.2.1.1 | bin46.fa_assembly.RAST.CDS.3550_mRNA and bin46.fa_assembly.RAST.CDS.3179 and bin46.fa_assembly.RAST.CDS.3179_mRNA and bin46.fa_assembly.RAST.CDS.3550 | -
rxn01710_c0: Propane-1,3-diol:NAD+ 1-oxidoreductase | NADH + H+ + Propanal <=> NAD + Optal | cytosol | 1.1.1.1, 1.1.1.202 | bin46.fa_assembly.RAST.CDS.903_mRNA and bin46.fa_assembly.RAST.CDS.1867_mRNA and bin46.fa_assembly.RAST.CDS.903 and bin46.fa_assembly.RAST.CDS.3291 and bin46.fa_assembly.RAST.CDS.1867 and bin46.fa_assembly.RAST.CDS.3291_mRNA | -

Genes: bin46.fa_assembly.RAST.CDS.3195_mRNA, bin46.fa_assembly.RAST.CDS.3195, bin46.fa_assembly.RAST.CDS.2275, bin46.fa_assembly.RAST.CDS.2275_mRNA, bin46.fa_assembly.RAST.CDS.3550_mRNA, bin46.fa_assembly.RAST.CDS.3179, bin46.fa_assembly.RAST.CDS.3179_mRNA, bin46.fa_assembly.RAST.CDS.3550, bin46.fa_assembly.RAST.CDS.903_mRNA, bin46.fa_assembly.RAST.CDS.1867_mRNA, bin46.fa_assembly.RAST.CDS.903, bin46.fa_assembly.RAST.CDS.3291, bin46.fa_assembly.RAST.CDS.1867, bin46.fa_assembly.RAST.CDS.3291_mRNA, bin46.fa_assembly.RAST.CDS.2697_mRNA, bin46.fa_assembly.RAST.CDS.1456, bin46.fa_assembly.RAST.CDS.1456_mRNA, bin46.fa_assembly.RAST.CDS.2697